Pathway: Phenylalanine, tyrosine and tryptophan biosynthesis - Microbacterium sp. SGAir0570
KEGG pathway mics00400
Organism: Microbacterium sp. SGAir0570 (Prokaryotes > Bacteria > Actinomycetota > Microbacterium)
Derived from the reference map by orthology, which does not show that the pathway is active here.
Class: Metabolism > Amino acid metabolism

Shikimate pathway, phosphoenolpyruvate + erythrose-4P => chorismate (module M00022, partly present):
Step 1: Phosphoenolpyruvate + D-Erythrose 4-phosphate => 2-Dehydro-3-deoxy-D-arabino-heptonate 7-phosphate. Phosphoenolpyruvate + D-Erythrose 4-phosphate + H2O <=> 2-Dehydro-3-deoxy-D-arabino-heptonate 7-phosphate + Orthophosphate (R01826, EC 2.5.1.54). Catalysed by 3-deoxy-7-phosphoheptulonate synthase: C1N74_05750.
Step 2: 2-Dehydro-3-deoxy-D-arabino-heptonate 7-phosphate => 3-Dehydroquinate. 2-Dehydro-3-deoxy-D-arabino-heptonate 7-phosphate <=> 3-Dehydroquinate + Orthophosphate (R03083, EC 4.2.3.4). Catalysed by 3-dehydroquinate synthase: C1N74_06860.
Step 3: 3-Dehydroquinate <=> 3-Dehydroshikimate. 3-Dehydroquinate <=> 3-Dehydroshikimate + H2O (R03084, EC 4.2.1.10). Catalysed by 3-dehydroquinate dehydratase II: aroQ (C1N74_06865).
Step 4: 3-Dehydroshikimate <=> Shikimate. Reaction R02413. No gene is listed for this step.
Step 5: Shikimate => Shikimate 3-phosphate. ATP + Shikimate <=> ADP + Shikimate 3-phosphate (R02412, EC 2.7.1.71). Catalysed by shikimate kinase: C1N74_06855.
Step 6: Shikimate 3-phosphate <=> 5-O-(1-Carboxyvinyl)-3-phosphoshikimate. Phosphoenolpyruvate + Shikimate 3-phosphate <=> Orthophosphate + 5-O-(1-Carboxyvinyl)-3-phosphoshikimate (R03460, EC 2.5.1.19). Catalysed by 3-phosphoshikimate 1-carboxyvinyltransferase: aroA (C1N74_11895).
Step 7: 5-O-(1-Carboxyvinyl)-3-phosphoshikimate => Chorismate. 5-O-(1-Carboxyvinyl)-3-phosphoshikimate <=> Chorismate + Orthophosphate (R01714, EC 4.2.3.5). Catalysed by chorismate synthase: C1N74_06850.

Tryptophan biosynthesis, chorismate => tryptophan (module M00023, partly present):
Step 1: Chorismate => Anthranilate. Reaction R00985 or R00986. No gene is listed for this step.
Step 2: Anthranilate <=> N-(5-Phospho-D-ribosyl)anthranilate. N-(5-Phospho-D-ribosyl)anthranilate + Diphosphate <=> Anthranilate + 5-Phospho-alpha-D-ribose 1-diphosphate (R01073, EC 2.4.2.18). Catalysed by anthranilate phosphoribosyltransferase: trpD (C1N74_05965).
Step 3: N-(5-Phospho-D-ribosyl)anthranilate <=> 1-(2-Carboxyphenylamino)-1-deoxy-D-ribulose 5-phosphate (R03509, EC 5.3.1.24). Catalysed by phosphoribosyl isomerase A: C1N74_05230.
Step 4: 1-(2-Carboxyphenylamino)-1-deoxy-D-ribulose 5-phosphate <=> Indoleglycerol phosphate. 1-(2-Carboxyphenylamino)-1-deoxy-D-ribulose 5-phosphate <=> Indoleglycerol phosphate + CO2 + H2O (R03508, EC 4.1.1.48). Catalysed by indole-3-glycerol phosphate synthase: C1N74_08625.
Step 5: Indoleglycerol phosphate <=> L-Tryptophan. L-Serine + Indoleglycerol phosphate <=> L-Tryptophan + D-Glyceraldehyde 3-phosphate + H2O (R02722, EC 4.2.1.20). Catalysed by tryptophan synthase alpha chain: C1N74_08615; tryptophan synthase beta chain: trpB (C1N74_08620).

Phenylalanine biosynthesis, chorismate => phenylpyruvate => phenylalanine (module M00024, partly present):
Step 1: Chorismate <=> Prephenate (R01715, EC 5.4.99.5). Catalysed by chorismate mutase: C1N74_00555.
Step 2: Prephenate => Phenylpyruvate. Prephenate <=> Phenylpyruvate + H2O + CO2 (R01373, EC 4.2.1.51). Catalysed by prephenate dehydratase: C1N74_03070.
Step 3: Phenylpyruvate <=> L-Phenylalanine. L-Phenylalanine + 2-Oxoglutarate <=> Phenylpyruvate + L-Glutamate (R00694, EC 2.6.1.1, 2.6.1.9). Catalysed by aspartate aminotransferase: C1N74_04230; histidinol-phosphate aminotransferase: C1N74_05215, C1N74_15235.

Tyrosine biosynthesis, chorismate => HPP => tyrosine (module M00025, partly present):
Step 1: Chorismate <=> Prephenate. Reaction R01715 (C1N74_00555), as in step 1 of module M00024.
Step 2: Prephenate <=> 3-(4-Hydroxyphenyl)pyruvate. Prephenate + NAD+ <=> 3-(4-Hydroxyphenyl)pyruvate + CO2 + NADH + H+ (R01728, EC 1.3.1.12). Catalysed by prephenate dehydrogenase: C1N74_13035.
Step 3: 3-(4-Hydroxyphenyl)pyruvate <=> L-Tyrosine. L-Tyrosine + 2-Oxoglutarate <=> 3-(4-Hydroxyphenyl)pyruvate + L-Glutamate (R00734, EC 2.6.1.1, 2.6.1.9). Catalysed by aspartate aminotransferase: C1N74_04230; histidinol-phosphate aminotransferase: C1N74_05215, C1N74_15235.

Further reactions:
L-Arogenate => L-Phenylalanine. L-Arogenate <=> L-Phenylalanine + H2O + CO2 (R00691, EC 4.2.1.51). Catalysed by prephenate dehydratase: C1N74_03070.
Indoleglycerol phosphate <=> Indole. Indoleglycerol phosphate <=> Indole + D-Glyceraldehyde 3-phosphate (R02340, EC 4.2.1.20). Catalysed by tryptophan synthase alpha chain: C1N74_08615; tryptophan synthase beta chain: trpB.
Indole => L-Tryptophan. L-Serine + Indole <=> L-Tryptophan + H2O (R00674, EC 4.2.1.20). Catalysed by tryptophan synthase alpha chain: C1N74_08615; tryptophan synthase beta chain: trpB.

Compounds on the reference map, across all species:
Phosphoenolpyruvate; L-Tryptophan; L-Phenylalanine; L-Tyrosine; Anthranilate; 5-Phospho-alpha-D-ribose 1-diphosphate; Phenylpyruvate; 3,4-Dihydroxybenzoate; Chorismate; Prephenate; D-Erythrose 4-phosphate; Quinate; D-Fructose 1,6-bisphosphate; L-Aspartate 4-semialdehyde; Indole; Shikimate; 3-Hydroxybenzoate; L-Arogenate; 3-Dehydroquinate; D-Fructose 1-phosphate; 3-(4-Hydroxyphenyl)pyruvate; 5-O-(1-Carboxyvinyl)-3-phosphoshikimate; 1-(2-Carboxyphenylamino)-1-deoxy-D-ribulose 5-phosphate; 3-Dehydroshikimate; Shikimate 3-phosphate; Indoleglycerol phosphate; N-(5-Phospho-D-ribosyl)anthranilate; 2-Dehydro-3-deoxy-D-arabino-heptonate 7-phosphate; 6-Deoxy-5-ketofructose 1-phosphate; 2-Amino-3,7-dideoxy-D-threo-hept-6-ulosonic acid; L-Homophenylalanine; 2-Oxo-4-phenylbutyric acid; 2-Benzylmalic acid; 3-Benzylmalic acid; (4R,5R)-4,5-Dihydroxycyclohexa-1(6),2-diene-1-carboxylate

Related pathways:
Glycolysis / Gluconeogenesis; Pentose phosphate pathway; Ubiquinone and other terpenoid-quinone biosynthesis; Tyrosine metabolism; Phenylalanine metabolism; Benzoate degradation; Tryptophan metabolism; Carbon fixation by Calvin cycle; Folate biosynthesis
